Reactions with no subsystem in Escherichia coli str. K-12 substr. MG1655 (part 70 of 91)
Subsystem of iML1515_RBA (SchubertP/DeleteriousGenes), a genome-scale metabolic model of Escherichia coli str. K-12 substr. MG1655. It holds 5462 reactions and 1613 genes.

- 0.001 N-Formylmethionyl-tRNA + 0.541 GTP + 0.813 H2O + 0.031 L-Alanyl-tRNA(Ala) + 0.002 L-Cysteinyl-tRNA(Cys) + 0.018 L-Aspartyl-tRNA(Asp) + 0.018 L-Glutamyl-tRNA(Glu) + 0.008 L-Phenylalanyl-tRNA(Phe) + 0.015 Glycyl-tRNA(Gly) + 0.006 L-Histidyl-tRNA(His) + 0.02 L-Isoleucyl-tRNA(Ile) + 0.017 L-Lysine-tRNA (Lys) + 0.023 L-Leucyl-tRNA(Leu) + 0.009 L-Methionyl-tRNA (Met) + 0.012 L-Asparaginyl-tRNA(Asn) + 0.011 L-Prolyl-tRNA(Pro) + 0.007 L-Glutaminyl-tRNA(Gln) + 0.009 L-Arginyl-tRNA(Arg) + 0.011 L-Seryl-tRNA(Ser) + 0.016 L-Threonyl-tRNA(Thr) + 0.024 L-Valyl-tRNA(Val) + 0.013 L-Tyrosyl-tRNA(Tyr) + 0.001 Magnesium + 0.27 ATP => 0.01 TRNA(Met) + 0.001 L-Methionine + 0.001 Formate + 0.541 GDP + 0.811 Phosphate + 1.082 H+ + 0.031 TRNA(Ala) + 0.002 TRNA(Cys) + 0.018 TRNA(Asp) + 0.018 TRNA (Glu) + 0.008 TRNA(Phe) + 0.015 TRNA(Gly) + 0.006 TRNA(His) + 0.02 TRNA(Ile) + 0.017 TRNA(Lys) + 0.023 TRNA(Leu) + 0.012 TRNA Asn C10H17O10PR2 + 0.011 TRNA(Pro) + 0.007 TRNA(Gln) + 0.009 TRNA(Arg) + 0.011 TRNA(Ser) + 0.016 TRNA(Thr) + 0.024 TRNA(Val) + 0.013 TRNA(Tyr) + 0.27 capacity pm_translation + 0.27 ADP + 0.027 capacity pm_folding + macromolecule b3697 (P0A8Y5) in the cytosol. production reaction for b3697 (µmol), no gene assigned.
- macromolecule b3697 (P0A8Y5) [cytosol] + 37.5408 fwd efficiency F6PP_iso4_enzyme [cytosol] => 0.27 compartment density for c [cytosol] + 0.27 compartment density for cell [cell]. F6PP_iso4_enzyme concentration (µmol), encoded by yidA.
- macromolecule b3697 (P0A8Y5) [cytosol] + 57.3091 fwd efficiency MN6PP_iso3_enzyme [cytosol] => 0.27 compartment density for c [cytosol] + 0.27 compartment density for cell [cell]. MN6PP_iso3_enzyme concentration (µmol), encoded by yidA.
- macromolecule b3697 (P0A8Y5) [cytosol] + 16.6795 fwd efficiency F1PP_iso4_enzyme [cytosol] => 0.27 compartment density for c [cytosol] + 0.27 compartment density for cell [cell]. F1PP_iso4_enzyme concentration (µmol), encoded by yidA.
- macromolecule b3697 (P0A8Y5) [cytosol] + 32.8522 fwd efficiency R5PP_iso5_enzyme [cytosol] => 0.27 compartment density for c [cytosol] + 0.27 compartment density for cell [cell]. R5PP_iso5_enzyme concentration (µmol), encoded by yidA.
- macromolecule b3697 (P0A8Y5) [cytosol] + 23.3482 fwd efficiency FBP_iso2_enzyme [cytosol] => 0.27 compartment density for c [cytosol] + 0.27 compartment density for cell [cell]. FBP_iso2_enzyme concentration (µmol), encoded by yidA.
- macromolecule b3697 (P0A8Y5) [cytosol] + 30.6504 fwd efficiency G1PP_iso2_enzyme [cytosol] => 0.27 compartment density for c [cytosol] + 0.27 compartment density for cell [cell]. G1PP_iso2_enzyme concentration (µmol), encoded by yidA.
- 0.001 N-Formylmethionyl-tRNA + 0.733 GTP + 1.101 H2O + 0.028 L-Alanyl-tRNA(Ala) + 0.004 L-Cysteinyl-tRNA(Cys) + 0.019 L-Aspartyl-tRNA(Asp) + 0.029 L-Glutamyl-tRNA(Glu) + 0.014 L-Phenylalanyl-tRNA(Phe) + 0.025 Glycyl-tRNA(Gly) + 0.007 L-Histidyl-tRNA(His) + 0.015 L-Isoleucyl-tRNA(Ile) + 0.012 L-Lysine-tRNA (Lys) + 0.043 L-Leucyl-tRNA(Leu) + 0.015 L-Methionyl-tRNA (Met) + 0.014 L-Asparaginyl-tRNA(Asn) + 0.02 L-Prolyl-tRNA(Pro) + 0.016 L-Glutaminyl-tRNA(Gln) + 0.025 L-Arginyl-tRNA(Arg) + 0.023 L-Seryl-tRNA(Ser) + 0.018 L-Threonyl-tRNA(Thr) + 0.031 L-Valyl-tRNA(Val) + 0.001 L-Tryptophanyl-tRNA(Trp) + 0.007 L-Tyrosyl-tRNA(Tyr) + 0.366 ATP => 0.016 TRNA(Met) + 0.001 L-Methionine + 0.001 Formate + 0.733 GDP + 1.099 Phosphate + 1.466 H+ + 0.028 TRNA(Ala) + 0.004 TRNA(Cys) + 0.019 TRNA(Asp) + 0.029 TRNA (Glu) + 0.014 TRNA(Phe) + 0.025 TRNA(Gly) + 0.007 TRNA(His) + 0.015 TRNA(Ile) + 0.012 TRNA(Lys) + 0.043 TRNA(Leu) + 0.014 TRNA Asn C10H17O10PR2 + 0.02 TRNA(Pro) + 0.016 TRNA(Gln) + 0.025 TRNA(Arg) + 0.023 TRNA(Ser) + 0.018 TRNA(Thr) + 0.031 TRNA(Val) + 0.001 TRNA(Trp) + 0.007 TRNA(Tyr) + 0.366 capacity pm_translation + 0.366 ADP + 0.0366 capacity pm_folding + macromolecule b3701 (P0A988) in the cytosol. production reaction for b3701 (µmol), no gene assigned.
- 0.001 N-Formylmethionyl-tRNA + 0.093 GTP + 0.141 H2O + 0.005 L-Alanyl-tRNA(Ala) + 0.002 L-Phenylalanyl-tRNA(Phe) + 0.003 Glycyl-tRNA(Gly) + 0.001 L-Histidyl-tRNA(His) + 0.005 L-Lysine-tRNA (Lys) + 0.003 L-Leucyl-tRNA(Leu) + 0.002 L-Methionyl-tRNA (Met) + 0.002 L-Asparaginyl-tRNA(Asn) + 0.001 L-Prolyl-tRNA(Pro) + 0.002 L-Glutaminyl-tRNA(Gln) + 0.011 L-Arginyl-tRNA(Arg) + 0.003 L-Seryl-tRNA(Ser) + 0.003 L-Threonyl-tRNA(Thr) + 0.003 L-Valyl-tRNA(Val) + 0.046 ATP => 0.003 TRNA(Met) + 0.001 L-Methionine + 0.001 Formate + 0.093 GDP + 0.139 Phosphate + 0.186 H+ + 0.005 TRNA(Ala) + 0.002 TRNA(Phe) + 0.003 TRNA(Gly) + 0.001 TRNA(His) + 0.005 TRNA(Lys) + 0.003 TRNA(Leu) + 0.002 TRNA Asn C10H17O10PR2 + 0.001 TRNA(Pro) + 0.002 TRNA(Gln) + 0.011 TRNA(Arg) + 0.003 TRNA(Ser) + 0.003 TRNA(Thr) + 0.003 TRNA(Val) + 0.046 capacity pm_translation + 0.046 ADP + 0.0046 capacity pm_folding + macromolecule b3703 (P0A7P5) in the cytosol. production reaction for b3703 (µmol), no gene assigned.
- 0.001 N-Formylmethionyl-tRNA [cytosol] + 1.097 GTP [cytosol] + 1.647 H2O [cytosol] + 0.041 L-Alanyl-tRNA(Ala) [cytosol] + 0.001 L-Cysteinyl-tRNA(Cys) [cytosol] + 0.024 L-Aspartyl-tRNA(Asp) [cytosol] + 0.019 L-Glutamyl-tRNA(Glu) [cytosol] + 0.027 L-Phenylalanyl-tRNA(Phe) [cytosol] + 0.038 Glycyl-tRNA(Gly) [cytosol] + 0.007 L-Histidyl-tRNA(His) [cytosol] + 0.035 L-Isoleucyl-tRNA(Ile) [cytosol] + 0.029 L-Lysine-tRNA (Lys) [cytosol] + 0.055 L-Leucyl-tRNA(Leu) [cytosol] + 0.022 L-Methionyl-tRNA (Met) [cytosol] + 0.026 L-Asparaginyl-tRNA(Asn) [cytosol] + 0.034 L-Prolyl-tRNA(Pro) [cytosol] + 0.042 L-Glutaminyl-tRNA(Gln) [cytosol] + 0.015 L-Arginyl-tRNA(Arg) [cytosol] + 0.03 L-Seryl-tRNA(Ser) [cytosol] + 0.038 L-Threonyl-tRNA(Thr) [cytosol] + 0.03 L-Valyl-tRNA(Val) [cytosol] + 0.011 L-Tryptophanyl-tRNA(Trp) [cytosol] + 0.024 L-Tyrosyl-tRNA(Tyr) [cytosol] + 0.548 ATP [cytosol] => 0.023 TRNA(Met) [cytosol] + 0.001 L-Methionine [cytosol] + 0.001 Formate [cytosol] + 1.097 GDP [cytosol] + 1.645 Phosphate [cytosol] + 2.194 H+ [cytosol] + 0.041 TRNA(Ala) [cytosol] + 0.001 TRNA(Cys) [cytosol] + 0.024 TRNA(Asp) [cytosol] + 0.019 TRNA (Glu) [cytosol] + 0.027 TRNA(Phe) [cytosol] + 0.038 TRNA(Gly) [cytosol] + 0.007 TRNA(His) [cytosol] + 0.035 TRNA(Ile) [cytosol] + 0.029 TRNA(Lys) [cytosol] + 0.055 TRNA(Leu) [cytosol] + 0.026 TRNA Asn C10H17O10PR2 [cytosol] + 0.034 TRNA(Pro) [cytosol] + 0.042 TRNA(Gln) [cytosol] + 0.015 TRNA(Arg) [cytosol] + 0.03 TRNA(Ser) [cytosol] + 0.038 TRNA(Thr) [cytosol] + 0.03 TRNA(Val) [cytosol] + 0.011 TRNA(Trp) [cytosol] + 0.024 TRNA(Tyr) [cytosol] + 0.548 capacity pm_translation [cytosol] + 0.548 ADP [cytosol] + 0.0548 capacity pm_folding [cytosol] + macromolecule b3705 (P25714) [inner membrane]. production reaction for b3705 (µmol), no gene assigned.
- 0.001 N-Formylmethionyl-tRNA + 0.943 GTP + 1.416 H2O + 0.044 L-Alanyl-tRNA(Ala) + 0.007 L-Cysteinyl-tRNA(Cys) + 0.025 L-Aspartyl-tRNA(Asp) + 0.034 L-Glutamyl-tRNA(Glu) + 0.023 L-Phenylalanyl-tRNA(Phe) + 0.037 Glycyl-tRNA(Gly) + 0.008 L-Histidyl-tRNA(His) + 0.029 L-Isoleucyl-tRNA(Ile) + 0.029 L-Lysine-tRNA (Lys) + 0.036 L-Leucyl-tRNA(Leu) + 0.016 L-Methionyl-tRNA (Met) + 0.015 L-Asparaginyl-tRNA(Asn) + 0.02 L-Prolyl-tRNA(Pro) + 0.02 L-Glutaminyl-tRNA(Gln) + 0.024 L-Arginyl-tRNA(Arg) + 0.019 L-Seryl-tRNA(Ser) + 0.027 L-Threonyl-tRNA(Thr) + 0.031 L-Valyl-tRNA(Val) + 0.002 L-Tryptophanyl-tRNA(Trp) + 0.025 L-Tyrosyl-tRNA(Tyr) + 0.001 Pyridoxal 5'-phosphate + 0.471 ATP => 0.017 TRNA(Met) + 0.001 L-Methionine + 0.001 Formate + 0.943 GDP + 1.414 Phosphate + 1.886 H+ + 0.044 TRNA(Ala) + 0.007 TRNA(Cys) + 0.025 TRNA(Asp) + 0.034 TRNA (Glu) + 0.023 TRNA(Phe) + 0.037 TRNA(Gly) + 0.008 TRNA(His) + 0.029 TRNA(Ile) + 0.029 TRNA(Lys) + 0.036 TRNA(Leu) + 0.015 TRNA Asn C10H17O10PR2 + 0.02 TRNA(Pro) + 0.02 TRNA(Gln) + 0.024 TRNA(Arg) + 0.019 TRNA(Ser) + 0.027 TRNA(Thr) + 0.031 TRNA(Val) + 0.002 TRNA(Trp) + 0.025 TRNA(Tyr) + 0.471 capacity pm_translation + 0.471 ADP + 0.0471 capacity pm_folding + macromolecule b3708 (P0A853) in the cytosol. production reaction for b3708 (µmol), no gene assigned.
- 4 macromolecule b3708 (P0A853) [cytosol] + 155.549 fwd efficiency SERD_L_iso4_enzyme [cytosol] => 1.884 compartment density for c [cytosol] + 1.884 compartment density for cell [cell]. SERD_L_iso4_enzyme concentration (µmol), encoded by tnaA.
- 4 macromolecule b3708 (P0A853) [cytosol] + 24.647 fwd efficiency TRPAS2_enzyme [cytosol] + 2.4647 rev efficiency TRPAS2_enzyme [cytosol] => 1.884 compartment density for c [cytosol] + 1.884 compartment density for cell [cell]. TRPAS2_enzyme concentration (µmol), encoded by tnaA.
- 4 macromolecule b3708 (P0A853) [cytosol] + 89.4643 fwd efficiency CYSDS_iso2_enzyme [cytosol] => 1.884 compartment density for c [cytosol] + 1.884 compartment density for cell [cell]. CYSDS_iso2_enzyme concentration (µmol), encoded by tnaA.
- 0.001 N-Formylmethionyl-tRNA [cytosol] + 0.831 GTP [cytosol] + 1.248 H2O [cytosol] + 0.035 L-Alanyl-tRNA(Ala) [cytosol] + 0.007 L-Cysteinyl-tRNA(Cys) [cytosol] + 0.01 L-Aspartyl-tRNA(Asp) [cytosol] + 0.005 L-Glutamyl-tRNA(Glu) [cytosol] + 0.039 L-Phenylalanyl-tRNA(Phe) [cytosol] + 0.04 Glycyl-tRNA(Gly) [cytosol] + 0.006 L-Histidyl-tRNA(His) [cytosol] + 0.047 L-Isoleucyl-tRNA(Ile) [cytosol] + 0.017 L-Lysine-tRNA (Lys) [cytosol] + 0.05 L-Leucyl-tRNA(Leu) [cytosol] + 0.008 L-Methionyl-tRNA (Met) [cytosol] + 0.018 L-Asparaginyl-tRNA(Asn) [cytosol] + 0.014 L-Prolyl-tRNA(Pro) [cytosol] + 0.004 L-Glutaminyl-tRNA(Gln) [cytosol] + 0.007 L-Arginyl-tRNA(Arg) [cytosol] + 0.033 L-Seryl-tRNA(Ser) [cytosol] + 0.021 L-Threonyl-tRNA(Thr) [cytosol] + 0.03 L-Valyl-tRNA(Val) [cytosol] + 0.01 L-Tryptophanyl-tRNA(Trp) [cytosol] + 0.014 L-Tyrosyl-tRNA(Tyr) [cytosol] + 0.415 ATP [cytosol] => 0.009 TRNA(Met) [cytosol] + 0.001 L-Methionine [cytosol] + 0.001 Formate [cytosol] + 0.831 GDP [cytosol] + 1.246 Phosphate [cytosol] + 1.662 H+ [cytosol] + 0.035 TRNA(Ala) [cytosol] + 0.007 TRNA(Cys) [cytosol] + 0.01 TRNA(Asp) [cytosol] + 0.005 TRNA (Glu) [cytosol] + 0.039 TRNA(Phe) [cytosol] + 0.04 TRNA(Gly) [cytosol] + 0.006 TRNA(His) [cytosol] + 0.047 TRNA(Ile) [cytosol] + 0.017 TRNA(Lys) [cytosol] + 0.05 TRNA(Leu) [cytosol] + 0.018 TRNA Asn C10H17O10PR2 [cytosol] + 0.014 TRNA(Pro) [cytosol] + 0.004 TRNA(Gln) [cytosol] + 0.007 TRNA(Arg) [cytosol] + 0.033 TRNA(Ser) [cytosol] + 0.021 TRNA(Thr) [cytosol] + 0.03 TRNA(Val) [cytosol] + 0.01 TRNA(Trp) [cytosol] + 0.014 TRNA(Tyr) [cytosol] + 0.415 capacity pm_translation [cytosol] + 0.415 ADP [cytosol] + 0.0415 capacity pm_folding [cytosol] + macromolecule b3709 (P23173) [inner membrane]. production reaction for b3709 (µmol), no gene assigned.
- macromolecule b3709 (P23173) [inner membrane] + 15.84 fwd efficiency TRPt2rpp_iso3_enzyme [cytosol] + 15.84 rev efficiency TRPt2rpp_iso3_enzyme [cytosol] => 0.415 compartment density for im [inner membrane] + 0.415 compartment density for cell [cell]. TRPt2rpp_iso3_enzyme concentration (µmol), encoded by tnaB.
- 0.001 N-Formylmethionyl-tRNA + 0.377 GTP + 0.567 H2O + 0.015 L-Alanyl-tRNA(Ala) + 0.001 L-Cysteinyl-tRNA(Cys) + 0.01 L-Aspartyl-tRNA(Asp) + 0.01 L-Glutamyl-tRNA(Glu) + 0.006 L-Phenylalanyl-tRNA(Phe) + 0.017 Glycyl-tRNA(Gly) + 0.002 L-Histidyl-tRNA(His) + 0.013 L-Isoleucyl-tRNA(Ile) + 0.008 L-Lysine-tRNA (Lys) + 0.019 L-Leucyl-tRNA(Leu) + 0.007 L-Methionyl-tRNA (Met) + 0.006 L-Asparaginyl-tRNA(Asn) + 0.012 L-Prolyl-tRNA(Pro) + 0.014 L-Glutaminyl-tRNA(Gln) + 0.007 L-Arginyl-tRNA(Arg) + 0.009 L-Seryl-tRNA(Ser) + 0.009 L-Threonyl-tRNA(Thr) + 0.018 L-Valyl-tRNA(Val) + 0.001 L-Tryptophanyl-tRNA(Trp) + 0.004 L-Tyrosyl-tRNA(Tyr) + 0.001 FMN + 0.188 ATP => 0.008 TRNA(Met) + 0.001 L-Methionine + 0.001 Formate + 0.377 GDP + 0.565 Phosphate + 0.754 H+ + 0.015 TRNA(Ala) + 0.001 TRNA(Cys) + 0.01 TRNA(Asp) + 0.01 TRNA (Glu) + 0.006 TRNA(Phe) + 0.017 TRNA(Gly) + 0.002 TRNA(His) + 0.013 TRNA(Ile) + 0.008 TRNA(Lys) + 0.019 TRNA(Leu) + 0.006 TRNA Asn C10H17O10PR2 + 0.012 TRNA(Pro) + 0.014 TRNA(Gln) + 0.007 TRNA(Arg) + 0.009 TRNA(Ser) + 0.009 TRNA(Thr) + 0.018 TRNA(Val) + 0.001 TRNA(Trp) + 0.004 TRNA(Tyr) + 0.188 capacity pm_translation + 0.188 ADP + 0.0188 capacity pm_folding + macromolecule b3713 (P0AGE6) in the cytosol. production reaction for b3713 (µmol), no gene assigned.
- 4 macromolecule b3713 (P0AGE6) [cytosol] + 174.177 fwd efficiency NADH9_iso4_enzyme [cytosol] => 0.752 compartment density for c [cytosol] + 0.752 compartment density for cell [cell]. NADH9_iso4_enzyme concentration (µmol), encoded by yieF.
- 4 macromolecule b3713 (P0AGE6) [cytosol] + 8.70883 fwd efficiency NADH5_iso4_enzyme [cytosol] => 0.752 compartment density for c [cytosol] + 0.752 compartment density for cell [cell]. NADH5_iso4_enzyme concentration (µmol), encoded by yieF.
- 4 macromolecule b3713 (P0AGE6) [cytosol] + 174.177 fwd efficiency NADH10_iso4_enzyme [cytosol] => 0.752 compartment density for c [cytosol] + 0.752 compartment density for cell [cell]. NADH10_iso4_enzyme concentration (µmol), encoded by yieF.
- 0.001 N-Formylmethionyl-tRNA [cytosol] + 0.891 GTP [cytosol] + 1.338 H2O [cytosol] + 0.041 L-Alanyl-tRNA(Ala) [cytosol] + 0.003 L-Cysteinyl-tRNA(Cys) [cytosol] + 0.01 L-Aspartyl-tRNA(Asp) [cytosol] + 0.008 L-Glutamyl-tRNA(Glu) [cytosol] + 0.029 L-Phenylalanyl-tRNA(Phe) [cytosol] + 0.049 Glycyl-tRNA(Gly) [cytosol] + 0.008 L-Histidyl-tRNA(His) [cytosol] + 0.039 L-Isoleucyl-tRNA(Ile) [cytosol] + 0.008 L-Lysine-tRNA (Lys) [cytosol] + 0.052 L-Leucyl-tRNA(Leu) [cytosol] + 0.021 L-Methionyl-tRNA (Met) [cytosol] + 0.012 L-Asparaginyl-tRNA(Asn) [cytosol] + 0.014 L-Prolyl-tRNA(Pro) [cytosol] + 0.008 L-Glutaminyl-tRNA(Gln) [cytosol] + 0.012 L-Arginyl-tRNA(Arg) [cytosol] + 0.035 L-Seryl-tRNA(Ser) [cytosol] + 0.031 L-Threonyl-tRNA(Thr) [cytosol] + 0.052 L-Valyl-tRNA(Val) [cytosol] + 0.005 L-Tryptophanyl-tRNA(Trp) [cytosol] + 0.008 L-Tyrosyl-tRNA(Tyr) [cytosol] + 0.445 ATP [cytosol] => 0.022 TRNA(Met) [cytosol] + 0.001 L-Methionine [cytosol] + 0.001 Formate [cytosol] + 0.891 GDP [cytosol] + 1.336 Phosphate [cytosol] + 1.782 H+ [cytosol] + 0.041 TRNA(Ala) [cytosol] + 0.003 TRNA(Cys) [cytosol] + 0.01 TRNA(Asp) [cytosol] + 0.008 TRNA (Glu) [cytosol] + 0.029 TRNA(Phe) [cytosol] + 0.049 TRNA(Gly) [cytosol] + 0.008 TRNA(His) [cytosol] + 0.039 TRNA(Ile) [cytosol] + 0.008 TRNA(Lys) [cytosol] + 0.052 TRNA(Leu) [cytosol] + 0.012 TRNA Asn C10H17O10PR2 [cytosol] + 0.014 TRNA(Pro) [cytosol] + 0.008 TRNA(Gln) [cytosol] + 0.012 TRNA(Arg) [cytosol] + 0.035 TRNA(Ser) [cytosol] + 0.031 TRNA(Thr) [cytosol] + 0.052 TRNA(Val) [cytosol] + 0.005 TRNA(Trp) [cytosol] + 0.008 TRNA(Tyr) [cytosol] + 0.445 capacity pm_translation [cytosol] + 0.445 ADP [cytosol] + 0.0445 capacity pm_folding [cytosol] + macromolecule b3714 (P31466) [inner membrane]. production reaction for b3714 (µmol), no gene assigned.
- macromolecule b3714 (P31466) [inner membrane] + 15.84 fwd efficiency ADEt2rpp_iso3_enzyme [cytosol] + 15.84 rev efficiency ADEt2rpp_iso3_enzyme [cytosol] => 0.445 compartment density for im [inner membrane] + 0.445 compartment density for cell [cell]. ADEt2rpp_iso3_enzyme concentration (µmol), encoded by adeP.
- 0.001 N-Formylmethionyl-tRNA + 0.443 GTP + 0.666 H2O + 0.021 L-Alanyl-tRNA(Ala) + 0.005 L-Cysteinyl-tRNA(Cys) + 0.014 L-Aspartyl-tRNA(Asp) + 0.016 L-Glutamyl-tRNA(Glu) + 0.013 L-Phenylalanyl-tRNA(Phe) + 0.013 Glycyl-tRNA(Gly) + 0.008 L-Histidyl-tRNA(His) + 0.013 L-Isoleucyl-tRNA(Ile) + 0.012 L-Lysine-tRNA (Lys) + 0.017 L-Leucyl-tRNA(Leu) + 0.009 L-Methionyl-tRNA (Met) + 0.008 L-Asparaginyl-tRNA(Asn) + 0.01 L-Prolyl-tRNA(Pro) + 0.005 L-Glutaminyl-tRNA(Gln) + 0.007 L-Arginyl-tRNA(Arg) + 0.012 L-Seryl-tRNA(Ser) + 0.01 L-Threonyl-tRNA(Thr) + 0.019 L-Valyl-tRNA(Val) + 0.003 L-Tryptophanyl-tRNA(Trp) + 0.006 L-Tyrosyl-tRNA(Tyr) + 0.001 Magnesium + 0.221 ATP => 0.01 TRNA(Met) + 0.001 L-Methionine + 0.001 Formate + 0.443 GDP + 0.664 Phosphate + 0.886 H+ + 0.021 TRNA(Ala) + 0.005 TRNA(Cys) + 0.014 TRNA(Asp) + 0.016 TRNA (Glu) + 0.013 TRNA(Phe) + 0.013 TRNA(Gly) + 0.008 TRNA(His) + 0.013 TRNA(Ile) + 0.012 TRNA(Lys) + 0.017 TRNA(Leu) + 0.008 TRNA Asn C10H17O10PR2 + 0.01 TRNA(Pro) + 0.005 TRNA(Gln) + 0.007 TRNA(Arg) + 0.012 TRNA(Ser) + 0.01 TRNA(Thr) + 0.019 TRNA(Val) + 0.003 TRNA(Trp) + 0.006 TRNA(Tyr) + 0.221 capacity pm_translation + 0.221 ADP + 0.0221 capacity pm_folding + macromolecule b3715 (P31467) in the cytosol. production reaction for b3715 (µmol), no gene assigned.
- macromolecule b3715 (P31467) [cytosol] + 17.424 fwd efficiency GNP_iso2_enzyme [cytosol] => 0.221 compartment density for c [cytosol] + 0.221 compartment density for cell [cell]. GNP_iso2_enzyme concentration (µmol), encoded by yieH.
- 0.001 N-Formylmethionyl-tRNA + 0.941 GTP + 1.413 H2O + 0.039 L-Alanyl-tRNA(Ala) + 0.004 L-Cysteinyl-tRNA(Cys) + 0.029 L-Aspartyl-tRNA(Asp) + 0.031 L-Glutamyl-tRNA(Glu) + 0.021 L-Phenylalanyl-tRNA(Phe) + 0.039 Glycyl-tRNA(Gly) + 0.016 L-Histidyl-tRNA(His) + 0.03 L-Isoleucyl-tRNA(Ile) + 0.022 L-Lysine-tRNA (Lys) + 0.037 L-Leucyl-tRNA(Leu) + 0.017 L-Methionyl-tRNA (Met) + 0.02 L-Asparaginyl-tRNA(Asn) + 0.019 L-Prolyl-tRNA(Pro) + 0.02 L-Glutaminyl-tRNA(Gln) + 0.022 L-Arginyl-tRNA(Arg) + 0.025 L-Seryl-tRNA(Ser) + 0.02 L-Threonyl-tRNA(Thr) + 0.027 L-Valyl-tRNA(Val) + 0.011 L-Tryptophanyl-tRNA(Trp) + 0.021 L-Tyrosyl-tRNA(Tyr) + 0.47 ATP => 0.018 TRNA(Met) + 0.001 L-Methionine + 0.001 Formate + 0.941 GDP + 1.411 Phosphate + 1.882 H+ + 0.039 TRNA(Ala) + 0.004 TRNA(Cys) + 0.029 TRNA(Asp) + 0.031 TRNA (Glu) + 0.021 TRNA(Phe) + 0.039 TRNA(Gly) + 0.016 TRNA(His) + 0.03 TRNA(Ile) + 0.022 TRNA(Lys) + 0.037 TRNA(Leu) + 0.02 TRNA Asn C10H17O10PR2 + 0.019 TRNA(Pro) + 0.02 TRNA(Gln) + 0.022 TRNA(Arg) + 0.025 TRNA(Ser) + 0.02 TRNA(Thr) + 0.027 TRNA(Val) + 0.011 TRNA(Trp) + 0.021 TRNA(Tyr) + 0.47 capacity pm_translation + 0.47 ADP + 0.047 capacity pm_folding + macromolecule b3721 (P11988) in the cytosol. production reaction for b3721 (µmol), no gene assigned.
- macromolecule b3721 (P11988) [cytosol] + 22.667 fwd efficiency AB6PGH_iso3_enzyme [cytosol] => 0.47 compartment density for c [cytosol] + 0.47 compartment density for cell [cell]. AB6PGH_iso3_enzyme concentration (µmol), encoded by bglB.
- macromolecule b3721 (P11988) [cytosol] + 90.0029 fwd efficiency BGLA1_iso3_enzyme [cytosol] => 0.47 compartment density for c [cytosol] + 0.47 compartment density for cell [cell]. BGLA1_iso3_enzyme concentration (µmol), encoded by bglB.
- 0.001 N-Formylmethionyl-tRNA [cytosol] + 1.251 GTP [cytosol] + 1.878 H2O [cytosol] + 0.063 L-Alanyl-tRNA(Ala) [cytosol] + 0.008 L-Cysteinyl-tRNA(Cys) [cytosol] + 0.024 L-Aspartyl-tRNA(Asp) [cytosol] + 0.021 L-Glutamyl-tRNA(Glu) [cytosol] + 0.039 L-Phenylalanyl-tRNA(Phe) [cytosol] + 0.063 Glycyl-tRNA(Gly) [cytosol] + 0.01 L-Histidyl-tRNA(His) [cytosol] + 0.058 L-Isoleucyl-tRNA(Ile) [cytosol] + 0.022 L-Lysine-tRNA (Lys) [cytosol] + 0.068 L-Leucyl-tRNA(Leu) [cytosol] + 0.015 L-Methionyl-tRNA (Met) [cytosol] + 0.017 L-Asparaginyl-tRNA(Asn) [cytosol] + 0.034 L-Prolyl-tRNA(Pro) [cytosol] + 0.019 L-Glutaminyl-tRNA(Gln) [cytosol] + 0.015 L-Arginyl-tRNA(Arg) [cytosol] + 0.035 L-Seryl-tRNA(Ser) [cytosol] + 0.041 L-Threonyl-tRNA(Thr) [cytosol] + 0.053 L-Valyl-tRNA(Val) [cytosol] + 0.009 L-Tryptophanyl-tRNA(Trp) [cytosol] + 0.011 L-Tyrosyl-tRNA(Tyr) [cytosol] + 0.625 ATP [cytosol] => 0.016 TRNA(Met) [cytosol] + 0.001 L-Methionine [cytosol] + 0.001 Formate [cytosol] + 1.251 GDP [cytosol] + 1.876 Phosphate [cytosol] + 2.502 H+ [cytosol] + 0.063 TRNA(Ala) [cytosol] + 0.008 TRNA(Cys) [cytosol] + 0.024 TRNA(Asp) [cytosol] + 0.021 TRNA (Glu) [cytosol] + 0.039 TRNA(Phe) [cytosol] + 0.063 TRNA(Gly) [cytosol] + 0.01 TRNA(His) [cytosol] + 0.058 TRNA(Ile) [cytosol] + 0.022 TRNA(Lys) [cytosol] + 0.068 TRNA(Leu) [cytosol] + 0.017 TRNA Asn C10H17O10PR2 [cytosol] + 0.034 TRNA(Pro) [cytosol] + 0.019 TRNA(Gln) [cytosol] + 0.015 TRNA(Arg) [cytosol] + 0.035 TRNA(Ser) [cytosol] + 0.041 TRNA(Thr) [cytosol] + 0.053 TRNA(Val) [cytosol] + 0.009 TRNA(Trp) [cytosol] + 0.011 TRNA(Tyr) [cytosol] + 0.625 capacity pm_translation [cytosol] + 0.625 ADP [cytosol] + 0.0625 capacity pm_folding [cytosol] + macromolecule b3722 (P08722) [inner membrane]. production reaction for b3722 (µmol), no gene assigned.
- 0.001 N-Formylmethionyl-tRNA [cytosol] + 0.515 GTP [cytosol] + 0.774 H2O [cytosol] + 0.019 L-Alanyl-tRNA(Ala) [cytosol] + 0.004 L-Cysteinyl-tRNA(Cys) [cytosol] + 0.015 L-Aspartyl-tRNA(Asp) [cytosol] + 0.016 L-Glutamyl-tRNA(Glu) [cytosol] + 0.012 L-Phenylalanyl-tRNA(Phe) [cytosol] + 0.016 Glycyl-tRNA(Gly) [cytosol] + 0.004 L-Histidyl-tRNA(His) [cytosol] + 0.018 L-Isoleucyl-tRNA(Ile) [cytosol] + 0.016 L-Lysine-tRNA (Lys) [cytosol] + 0.027 L-Leucyl-tRNA(Leu) [cytosol] + 0.008 L-Methionyl-tRNA (Met) [cytosol] + 0.012 L-Asparaginyl-tRNA(Asn) [cytosol] + 0.01 L-Prolyl-tRNA(Pro) [cytosol] + 0.014 L-Glutaminyl-tRNA(Gln) [cytosol] + 0.013 L-Arginyl-tRNA(Arg) [cytosol] + 0.014 L-Seryl-tRNA(Ser) [cytosol] + 0.017 L-Threonyl-tRNA(Thr) [cytosol] + 0.011 L-Valyl-tRNA(Val) [cytosol] + 0.002 L-Tryptophanyl-tRNA(Trp) [cytosol] + 0.009 L-Tyrosyl-tRNA(Tyr) [cytosol] + 0.257 ATP [cytosol] => 0.009 TRNA(Met) [cytosol] + 0.001 L-Methionine [cytosol] + 0.001 Formate [cytosol] + 0.515 GDP [cytosol] + 0.772 Phosphate [cytosol] + 1.03 H+ [cytosol] + 0.019 TRNA(Ala) [cytosol] + 0.004 TRNA(Cys) [cytosol] + 0.015 TRNA(Asp) [cytosol] + 0.016 TRNA (Glu) [cytosol] + 0.012 TRNA(Phe) [cytosol] + 0.016 TRNA(Gly) [cytosol] + 0.004 TRNA(His) [cytosol] + 0.018 TRNA(Ile) [cytosol] + 0.016 TRNA(Lys) [cytosol] + 0.027 TRNA(Leu) [cytosol] + 0.012 TRNA Asn C10H17O10PR2 [cytosol] + 0.01 TRNA(Pro) [cytosol] + 0.014 TRNA(Gln) [cytosol] + 0.013 TRNA(Arg) [cytosol] + 0.014 TRNA(Ser) [cytosol] + 0.017 TRNA(Thr) [cytosol] + 0.011 TRNA(Val) [cytosol] + 0.002 TRNA(Trp) [cytosol] + 0.009 TRNA(Tyr) [cytosol] + 0.257 capacity pm_translation [cytosol] + 0.257 ADP [cytosol] + 0.0257 capacity pm_folding [cytosol] + macromolecule b3725 (P0AAH0) [inner membrane]. production reaction for b3725 (µmol), no gene assigned.
- 2 macromolecule b3725 (P0AAH0) [inner membrane] + macromolecule b3726 (P07654) [inner membrane] + macromolecule b3727 (P0AGH8) [inner membrane] + 50 macromolecule b3728 (P0AG82) [inner membrane] + 39.6 fwd efficiency PIuabcpp_enzyme [cytosol] => 18.429 compartment density for im [inner membrane] + 18.429 compartment density for cell [cell]. PIuabcpp_enzyme concentration (µmol), encoded by pstB and pstA and pstC and pstS.
- 0.001 N-Formylmethionyl-tRNA [cytosol] + 0.593 GTP [cytosol] + 0.891 H2O [cytosol] + 0.038 L-Alanyl-tRNA(Ala) [cytosol] + 0.001 L-Cysteinyl-tRNA(Cys) [cytosol] + 0.003 L-Aspartyl-tRNA(Asp) [cytosol] + 0.011 L-Glutamyl-tRNA(Glu) [cytosol] + 0.013 L-Phenylalanyl-tRNA(Phe) [cytosol] + 0.021 Glycyl-tRNA(Gly) [cytosol] + 0.002 L-Histidyl-tRNA(His) [cytosol] + 0.027 L-Isoleucyl-tRNA(Ile) [cytosol] + 0.01 L-Lysine-tRNA (Lys) [cytosol] + 0.041 L-Leucyl-tRNA(Leu) [cytosol] + 0.017 L-Methionyl-tRNA (Met) [cytosol] + 0.009 L-Asparaginyl-tRNA(Asn) [cytosol] + 0.012 L-Prolyl-tRNA(Pro) [cytosol] + 0.008 L-Glutaminyl-tRNA(Gln) [cytosol] + 0.013 L-Arginyl-tRNA(Arg) [cytosol] + 0.016 L-Seryl-tRNA(Ser) [cytosol] + 0.022 L-Threonyl-tRNA(Thr) [cytosol] + 0.018 L-Valyl-tRNA(Val) [cytosol] + 0.009 L-Tryptophanyl-tRNA(Trp) [cytosol] + 0.005 L-Tyrosyl-tRNA(Tyr) [cytosol] + 0.296 ATP [cytosol] => 0.018 TRNA(Met) [cytosol] + 0.001 L-Methionine [cytosol] + 0.001 Formate [cytosol] + 0.593 GDP [cytosol] + 0.889 Phosphate [cytosol] + 1.186 H+ [cytosol] + 0.038 TRNA(Ala) [cytosol] + 0.001 TRNA(Cys) [cytosol] + 0.003 TRNA(Asp) [cytosol] + 0.011 TRNA (Glu) [cytosol] + 0.013 TRNA(Phe) [cytosol] + 0.021 TRNA(Gly) [cytosol] + 0.002 TRNA(His) [cytosol] + 0.027 TRNA(Ile) [cytosol] + 0.01 TRNA(Lys) [cytosol] + 0.041 TRNA(Leu) [cytosol] + 0.009 TRNA Asn C10H17O10PR2 [cytosol] + 0.012 TRNA(Pro) [cytosol] + 0.008 TRNA(Gln) [cytosol] + 0.013 TRNA(Arg) [cytosol] + 0.016 TRNA(Ser) [cytosol] + 0.022 TRNA(Thr) [cytosol] + 0.018 TRNA(Val) [cytosol] + 0.009 TRNA(Trp) [cytosol] + 0.005 TRNA(Tyr) [cytosol] + 0.296 capacity pm_translation [cytosol] + 0.296 ADP [cytosol] + 0.0296 capacity pm_folding [cytosol] + macromolecule b3726 (P07654) [inner membrane]. production reaction for b3726 (µmol), no gene assigned.
- 0.001 N-Formylmethionyl-tRNA [cytosol] + 0.639 GTP [cytosol] + 0.96 H2O [cytosol] + 0.038 L-Alanyl-tRNA(Ala) [cytosol] + 0.001 L-Cysteinyl-tRNA(Cys) [cytosol] + 0.005 L-Aspartyl-tRNA(Asp) [cytosol] + 0.013 L-Glutamyl-tRNA(Glu) [cytosol] + 0.02 L-Phenylalanyl-tRNA(Phe) [cytosol] + 0.031 Glycyl-tRNA(Gly) [cytosol] + 0.001 L-Histidyl-tRNA(His) [cytosol] + 0.04 L-Isoleucyl-tRNA(Ile) [cytosol] + 0.011 L-Lysine-tRNA (Lys) [cytosol] + 0.039 L-Leucyl-tRNA(Leu) [cytosol] + 0.014 L-Methionyl-tRNA (Met) [cytosol] + 0.009 L-Asparaginyl-tRNA(Asn) [cytosol] + 0.018 L-Prolyl-tRNA(Pro) [cytosol] + 0.004 L-Glutaminyl-tRNA(Gln) [cytosol] + 0.006 L-Arginyl-tRNA(Arg) [cytosol] + 0.017 L-Seryl-tRNA(Ser) [cytosol] + 0.014 L-Threonyl-tRNA(Thr) [cytosol] + 0.023 L-Valyl-tRNA(Val) [cytosol] + 0.007 L-Tryptophanyl-tRNA(Trp) [cytosol] + 0.008 L-Tyrosyl-tRNA(Tyr) [cytosol] + 0.319 ATP [cytosol] => 0.015 TRNA(Met) [cytosol] + 0.001 L-Methionine [cytosol] + 0.001 Formate [cytosol] + 0.639 GDP [cytosol] + 0.958 Phosphate [cytosol] + 1.278 H+ [cytosol] + 0.038 TRNA(Ala) [cytosol] + 0.001 TRNA(Cys) [cytosol] + 0.005 TRNA(Asp) [cytosol] + 0.013 TRNA (Glu) [cytosol] + 0.02 TRNA(Phe) [cytosol] + 0.031 TRNA(Gly) [cytosol] + 0.001 TRNA(His) [cytosol] + 0.04 TRNA(Ile) [cytosol] + 0.011 TRNA(Lys) [cytosol] + 0.039 TRNA(Leu) [cytosol] + 0.009 TRNA Asn C10H17O10PR2 [cytosol] + 0.018 TRNA(Pro) [cytosol] + 0.004 TRNA(Gln) [cytosol] + 0.006 TRNA(Arg) [cytosol] + 0.017 TRNA(Ser) [cytosol] + 0.014 TRNA(Thr) [cytosol] + 0.023 TRNA(Val) [cytosol] + 0.007 TRNA(Trp) [cytosol] + 0.008 TRNA(Tyr) [cytosol] + 0.319 capacity pm_translation [cytosol] + 0.319 ADP [cytosol] + 0.0319 capacity pm_folding [cytosol] + macromolecule b3727 (P0AGH8) [inner membrane]. production reaction for b3727 (µmol), no gene assigned.
- 0.001 N-Formylmethionyl-tRNA [cytosol] + 0.693 GTP [cytosol] + 2.425 H2O [cytosol] + 0.04 L-Alanyl-tRNA(Ala) [cytosol] + 0.02 L-Aspartyl-tRNA(Asp) [cytosol] + 0.015 L-Glutamyl-tRNA(Glu) [cytosol] + 0.014 L-Phenylalanyl-tRNA(Phe) [cytosol] + 0.034 Glycyl-tRNA(Gly) [cytosol] + 0.001 L-Histidyl-tRNA(His) [cytosol] + 0.017 L-Isoleucyl-tRNA(Ile) [cytosol] + 0.032 L-Lysine-tRNA (Lys) [cytosol] + 0.025 L-Leucyl-tRNA(Leu) [cytosol] + 0.003 L-Methionyl-tRNA (Met) [cytosol] + 0.017 L-Asparaginyl-tRNA(Asn) [cytosol] + 0.015 L-Prolyl-tRNA(Pro) [cytosol] + 0.014 L-Glutaminyl-tRNA(Gln) [cytosol] + 0.005 L-Arginyl-tRNA(Arg) [cytosol] + 0.022 L-Seryl-tRNA(Ser) [cytosol] + 0.025 L-Threonyl-tRNA(Thr) [cytosol] + 0.027 L-Valyl-tRNA(Val) [cytosol] + 0.008 L-Tryptophanyl-tRNA(Trp) [cytosol] + 0.012 L-Tyrosyl-tRNA(Tyr) [cytosol] + 1.73 ATP [cytosol] => 0.004 TRNA(Met) [cytosol] + 0.001 L-Methionine [cytosol] + 0.001 Formate [cytosol] + 0.693 GDP [cytosol] + 2.423 Phosphate [cytosol] + 2.77 H+ [cytosol] + 0.04 TRNA(Ala) [cytosol] + 0.02 TRNA(Asp) [cytosol] + 0.015 TRNA (Glu) [cytosol] + 0.014 TRNA(Phe) [cytosol] + 0.034 TRNA(Gly) [cytosol] + 0.001 TRNA(His) [cytosol] + 0.017 TRNA(Ile) [cytosol] + 0.032 TRNA(Lys) [cytosol] + 0.025 TRNA(Leu) [cytosol] + 0.017 TRNA Asn C10H17O10PR2 [cytosol] + 0.015 TRNA(Pro) [cytosol] + 0.014 TRNA(Gln) [cytosol] + 0.005 TRNA(Arg) [cytosol] + 0.022 TRNA(Ser) [cytosol] + 0.025 TRNA(Thr) [cytosol] + 0.027 TRNA(Val) [cytosol] + 0.008 TRNA(Trp) [cytosol] + 0.012 TRNA(Tyr) [cytosol] + 0.346 capacity pm_translation [cytosol] + 1.73 ADP [cytosol] + 0.0346 capacity pm_folding [cytosol] + 0.346 capacity pm_secretion [cytosol] + macromolecule b3728 (P0AG82) [inner membrane]. production reaction for b3728 (µmol), no gene assigned.
- 0.001 N-Formylmethionyl-tRNA + 1.219 GTP + 1.83 H2O + 0.059 L-Alanyl-tRNA(Ala) + 0.004 L-Cysteinyl-tRNA(Cys) + 0.03 L-Aspartyl-tRNA(Asp) + 0.051 L-Glutamyl-tRNA(Glu) + 0.013 L-Phenylalanyl-tRNA(Phe) + 0.049 Glycyl-tRNA(Gly) + 0.024 L-Histidyl-tRNA(His) + 0.043 L-Isoleucyl-tRNA(Ile) + 0.023 L-Lysine-tRNA (Lys) + 0.071 L-Leucyl-tRNA(Leu) + 0.014 L-Methionyl-tRNA (Met) + 0.019 L-Asparaginyl-tRNA(Asn) + 0.021 L-Prolyl-tRNA(Pro) + 0.022 L-Glutaminyl-tRNA(Gln) + 0.036 L-Arginyl-tRNA(Arg) + 0.038 L-Seryl-tRNA(Ser) + 0.028 L-Threonyl-tRNA(Thr) + 0.043 L-Valyl-tRNA(Val) + 0.003 L-Tryptophanyl-tRNA(Trp) + 0.018 L-Tyrosyl-tRNA(Tyr) + 0.609 ATP => 0.015 TRNA(Met) + 0.001 L-Methionine + 0.001 Formate + 1.219 GDP + 1.828 Phosphate + 2.438 H+ + 0.059 TRNA(Ala) + 0.004 TRNA(Cys) + 0.03 TRNA(Asp) + 0.051 TRNA (Glu) + 0.013 TRNA(Phe) + 0.049 TRNA(Gly) + 0.024 TRNA(His) + 0.043 TRNA(Ile) + 0.023 TRNA(Lys) + 0.071 TRNA(Leu) + 0.019 TRNA Asn C10H17O10PR2 + 0.021 TRNA(Pro) + 0.022 TRNA(Gln) + 0.036 TRNA(Arg) + 0.038 TRNA(Ser) + 0.028 TRNA(Thr) + 0.043 TRNA(Val) + 0.003 TRNA(Trp) + 0.018 TRNA(Tyr) + 0.609 capacity pm_translation + 0.609 ADP + 0.0609 capacity pm_folding + macromolecule b3729 (P17169) in the cytosol. production reaction for b3729 (µmol), no gene assigned.
- 2 macromolecule b3729 (P17169) [cytosol] + 7.01022 fwd efficiency GF6PTA_enzyme [cytosol] => 1.218 compartment density for c [cytosol] + 1.218 compartment density for cell [cell]. GF6PTA_enzyme concentration (µmol), encoded by glmS.
- 0.001 N-Formylmethionyl-tRNA + 0.913 GTP + 1.371 H2O + 0.045 L-Alanyl-tRNA(Ala) + 0.004 L-Cysteinyl-tRNA(Cys) + 0.029 L-Aspartyl-tRNA(Asp) + 0.026 L-Glutamyl-tRNA(Glu) + 0.007 L-Phenylalanyl-tRNA(Phe) + 0.049 Glycyl-tRNA(Gly) + 0.012 L-Histidyl-tRNA(His) + 0.03 L-Isoleucyl-tRNA(Ile) + 0.025 L-Lysine-tRNA (Lys) + 0.045 L-Leucyl-tRNA(Leu) + 0.009 L-Methionyl-tRNA (Met) + 0.024 L-Asparaginyl-tRNA(Asn) + 0.013 L-Prolyl-tRNA(Pro) + 0.02 L-Glutaminyl-tRNA(Gln) + 0.024 L-Arginyl-tRNA(Arg) + 0.011 L-Seryl-tRNA(Ser) + 0.03 L-Threonyl-tRNA(Thr) + 0.039 L-Valyl-tRNA(Val) + 0.003 L-Tryptophanyl-tRNA(Trp) + 0.011 L-Tyrosyl-tRNA(Tyr) + 0.001 Magnesium + 0.456 ATP => 0.01 TRNA(Met) + 0.001 L-Methionine + 0.001 Formate + 0.913 GDP + 1.369 Phosphate + 1.826 H+ + 0.045 TRNA(Ala) + 0.004 TRNA(Cys) + 0.029 TRNA(Asp) + 0.026 TRNA (Glu) + 0.007 TRNA(Phe) + 0.049 TRNA(Gly) + 0.012 TRNA(His) + 0.03 TRNA(Ile) + 0.025 TRNA(Lys) + 0.045 TRNA(Leu) + 0.024 TRNA Asn C10H17O10PR2 + 0.013 TRNA(Pro) + 0.02 TRNA(Gln) + 0.024 TRNA(Arg) + 0.011 TRNA(Ser) + 0.03 TRNA(Thr) + 0.039 TRNA(Val) + 0.003 TRNA(Trp) + 0.011 TRNA(Tyr) + 0.456 capacity pm_translation + 0.456 ADP + 0.0456 capacity pm_folding + macromolecule b3730 (P0ACC7) in the cytosol. production reaction for b3730 (µmol), no gene assigned.
- 3 macromolecule b3730 (P0ACC7) [cytosol] + 207.004 fwd efficiency UAGDP_enzyme [cytosol] => 1.368 compartment density for c [cytosol] + 1.368 compartment density for cell [cell]. UAGDP_enzyme concentration (µmol), encoded by glmU.
- 3 macromolecule b3730 (P0ACC7) [cytosol] + 207.004 fwd efficiency G1PACT_enzyme [cytosol] => 1.368 compartment density for c [cytosol] + 1.368 compartment density for cell [cell]. G1PACT_enzyme concentration (µmol), encoded by glmU.
- 0.001 N-Formylmethionyl-tRNA [cytosol] + 0.279 GTP [cytosol] + 0.42 H2O [cytosol] + 0.017 L-Alanyl-tRNA(Ala) [cytosol] + 0.006 L-Aspartyl-tRNA(Asp) [cytosol] + 0.013 L-Glutamyl-tRNA(Glu) [cytosol] + 0.002 L-Phenylalanyl-tRNA(Phe) [cytosol] + 0.012 Glycyl-tRNA(Gly) [cytosol] + 0.006 L-Histidyl-tRNA(His) [cytosol] + 0.011 L-Isoleucyl-tRNA(Ile) [cytosol] + 0.008 L-Lysine-tRNA (Lys) [cytosol] + 0.012 L-Leucyl-tRNA(Leu) [cytosol] + 0.006 L-Methionyl-tRNA (Met) [cytosol] + 0.001 L-Asparaginyl-tRNA(Asn) [cytosol] + 0.004 L-Prolyl-tRNA(Pro) [cytosol] + 0.008 L-Glutaminyl-tRNA(Gln) [cytosol] + 0.005 L-Arginyl-tRNA(Arg) [cytosol] + 0.008 L-Seryl-tRNA(Ser) [cytosol] + 0.006 L-Threonyl-tRNA(Thr) [cytosol] + 0.01 L-Valyl-tRNA(Val) [cytosol] + 0.004 L-Tyrosyl-tRNA(Tyr) [cytosol] + 0.139 ATP [cytosol] => 0.007 TRNA(Met) [cytosol] + 0.001 L-Methionine [cytosol] + 0.001 Formate [cytosol] + 0.279 GDP [cytosol] + 0.418 Phosphate [cytosol] + 0.558 H+ [cytosol] + 0.017 TRNA(Ala) [cytosol] + 0.006 TRNA(Asp) [cytosol] + 0.013 TRNA (Glu) [cytosol] + 0.002 TRNA(Phe) [cytosol] + 0.012 TRNA(Gly) [cytosol] + 0.006 TRNA(His) [cytosol] + 0.011 TRNA(Ile) [cytosol] + 0.008 TRNA(Lys) [cytosol] + 0.012 TRNA(Leu) [cytosol] + 0.001 TRNA Asn C10H17O10PR2 [cytosol] + 0.004 TRNA(Pro) [cytosol] + 0.008 TRNA(Gln) [cytosol] + 0.005 TRNA(Arg) [cytosol] + 0.008 TRNA(Ser) [cytosol] + 0.006 TRNA(Thr) [cytosol] + 0.01 TRNA(Val) [cytosol] + 0.004 TRNA(Tyr) [cytosol] + 0.139 capacity pm_translation [cytosol] + 0.139 ADP [cytosol] + 0.0139 capacity pm_folding [cytosol] + macromolecule b3731 (P0A6E6) [inner membrane]. production reaction for b3731 (µmol), no gene assigned.
- macromolecule b3731 (P0A6E6) [inner membrane] + 3 macromolecule b3732 (P0ABB4) [inner membrane] + macromolecule b3733 (P0ABA6) [inner membrane] + 3 macromolecule b3734 (P0ABB0) [inner membrane] + macromolecule b3735 (P0ABA4) [inner membrane] + 2 macromolecule b3736 (P0ABA0) [inner membrane] + 10 macromolecule b3737 (P68699) [inner membrane] + macromolecule b3738 (P0AB98) [inner membrane] + macromolecule b3739 (P0ABC0) [inner membrane] + 2049.61 fwd efficiency ATPS4rpp_iso2_enzyme [cytosol] + 75.9114 rev efficiency ATPS4rpp_iso2_enzyme [cytosol] => 5.021 compartment density for im [inner membrane] + 5.021 compartment density for cell [cell]. ATPS4rpp_iso2_enzyme concentration (µmol), encoded by atpC and atpD and atpG and atpA and atpH and atpF and atpE and atpB and atpI.
- macromolecule b3731 (P0A6E6) [inner membrane] + 3 macromolecule b3732 (P0ABB4) [inner membrane] + macromolecule b3733 (P0ABA6) [inner membrane] + 3 macromolecule b3734 (P0ABB0) [inner membrane] + macromolecule b3735 (P0ABA4) [inner membrane] + 2 macromolecule b3736 (P0ABA0) [inner membrane] + 10 macromolecule b3737 (P68699) [inner membrane] + macromolecule b3738 (P0AB98) [inner membrane] + 2277.34 fwd efficiency ATPS4rpp_iso1_enzyme [cytosol] + 75.9114 rev efficiency ATPS4rpp_iso1_enzyme [cytosol] => 4.895 compartment density for im [inner membrane] + 4.895 compartment density for cell [cell]. ATPS4rpp_iso1_enzyme concentration (µmol), encoded by atpC and atpD and atpG and atpA and atpH and atpF and atpE and atpB.
- 0.001 N-Formylmethionyl-tRNA [cytosol] + 0.921 GTP [cytosol] + 1.383 H2O [cytosol] + 0.034 L-Alanyl-tRNA(Ala) [cytosol] + 0.001 L-Cysteinyl-tRNA(Cys) [cytosol] + 0.027 L-Aspartyl-tRNA(Asp) [cytosol] + 0.039 L-Glutamyl-tRNA(Glu) [cytosol] + 0.014 L-Phenylalanyl-tRNA(Phe) [cytosol] + 0.045 Glycyl-tRNA(Gly) [cytosol] + 0.007 L-Histidyl-tRNA(His) [cytosol] + 0.027 L-Isoleucyl-tRNA(Ile) [cytosol] + 0.02 L-Lysine-tRNA (Lys) [cytosol] + 0.042 L-Leucyl-tRNA(Leu) [cytosol] + 0.015 L-Methionyl-tRNA (Met) [cytosol] + 0.011 L-Asparaginyl-tRNA(Asn) [cytosol] + 0.02 L-Prolyl-tRNA(Pro) [cytosol] + 0.02 L-Glutaminyl-tRNA(Gln) [cytosol] + 0.026 L-Arginyl-tRNA(Arg) [cytosol] + 0.025 L-Seryl-tRNA(Ser) [cytosol] + 0.024 L-Threonyl-tRNA(Thr) [cytosol] + 0.047 L-Valyl-tRNA(Val) [cytosol] + 0.001 L-Tryptophanyl-tRNA(Trp) [cytosol] + 0.015 L-Tyrosyl-tRNA(Tyr) [cytosol] + 0.46 ATP [cytosol] => 0.016 TRNA(Met) [cytosol] + 0.001 L-Methionine [cytosol] + 0.001 Formate [cytosol] + 0.921 GDP [cytosol] + 1.381 Phosphate [cytosol] + 1.842 H+ [cytosol] + 0.034 TRNA(Ala) [cytosol] + 0.001 TRNA(Cys) [cytosol] + 0.027 TRNA(Asp) [cytosol] + 0.039 TRNA (Glu) [cytosol] + 0.014 TRNA(Phe) [cytosol] + 0.045 TRNA(Gly) [cytosol] + 0.007 TRNA(His) [cytosol] + 0.027 TRNA(Ile) [cytosol] + 0.02 TRNA(Lys) [cytosol] + 0.042 TRNA(Leu) [cytosol] + 0.011 TRNA Asn C10H17O10PR2 [cytosol] + 0.02 TRNA(Pro) [cytosol] + 0.02 TRNA(Gln) [cytosol] + 0.026 TRNA(Arg) [cytosol] + 0.025 TRNA(Ser) [cytosol] + 0.024 TRNA(Thr) [cytosol] + 0.047 TRNA(Val) [cytosol] + 0.001 TRNA(Trp) [cytosol] + 0.015 TRNA(Tyr) [cytosol] + 0.46 capacity pm_translation [cytosol] + 0.46 ADP [cytosol] + 0.046 capacity pm_folding [cytosol] + macromolecule b3732 (P0ABB4) [inner membrane]. production reaction for b3732 (µmol), no gene assigned.
- 0.001 N-Formylmethionyl-tRNA [cytosol] + 0.575 GTP [cytosol] + 0.864 H2O [cytosol] + 0.027 L-Alanyl-tRNA(Ala) [cytosol] + 0.002 L-Cysteinyl-tRNA(Cys) [cytosol] + 0.017 L-Aspartyl-tRNA(Asp) [cytosol] + 0.015 L-Glutamyl-tRNA(Glu) [cytosol] + 0.004 L-Phenylalanyl-tRNA(Phe) [cytosol] + 0.02 Glycyl-tRNA(Gly) [cytosol] + 0.004 L-Histidyl-tRNA(His) [cytosol] + 0.013 L-Isoleucyl-tRNA(Ile) [cytosol] + 0.023 L-Lysine-tRNA (Lys) [cytosol] + 0.029 L-Leucyl-tRNA(Leu) [cytosol] + 0.013 L-Methionyl-tRNA (Met) [cytosol] + 0.012 L-Asparaginyl-tRNA(Asn) [cytosol] + 0.009 L-Prolyl-tRNA(Pro) [cytosol] + 0.014 L-Glutaminyl-tRNA(Gln) [cytosol] + 0.013 L-Arginyl-tRNA(Arg) [cytosol] + 0.021 L-Seryl-tRNA(Ser) [cytosol] + 0.013 L-Threonyl-tRNA(Thr) [cytosol] + 0.025 L-Valyl-tRNA(Val) [cytosol] + 0.002 L-Tryptophanyl-tRNA(Trp) [cytosol] + 0.011 L-Tyrosyl-tRNA(Tyr) [cytosol] + 0.287 ATP [cytosol] => 0.014 TRNA(Met) [cytosol] + 0.001 L-Methionine [cytosol] + 0.001 Formate [cytosol] + 0.575 GDP [cytosol] + 0.862 Phosphate [cytosol] + 1.15 H+ [cytosol] + 0.027 TRNA(Ala) [cytosol] + 0.002 TRNA(Cys) [cytosol] + 0.017 TRNA(Asp) [cytosol] + 0.015 TRNA (Glu) [cytosol] + 0.004 TRNA(Phe) [cytosol] + 0.02 TRNA(Gly) [cytosol] + 0.004 TRNA(His) [cytosol] + 0.013 TRNA(Ile) [cytosol] + 0.023 TRNA(Lys) [cytosol] + 0.029 TRNA(Leu) [cytosol] + 0.012 TRNA Asn C10H17O10PR2 [cytosol] + 0.009 TRNA(Pro) [cytosol] + 0.014 TRNA(Gln) [cytosol] + 0.013 TRNA(Arg) [cytosol] + 0.021 TRNA(Ser) [cytosol] + 0.013 TRNA(Thr) [cytosol] + 0.025 TRNA(Val) [cytosol] + 0.002 TRNA(Trp) [cytosol] + 0.011 TRNA(Tyr) [cytosol] + 0.287 capacity pm_translation [cytosol] + 0.287 ADP [cytosol] + 0.0287 capacity pm_folding [cytosol] + macromolecule b3733 (P0ABA6) [inner membrane]. production reaction for b3733 (µmol), no gene assigned.